One subsystem of Stanieria-Cyanosphaera (paromita98/RECONSTRUCTION-OF-GENOME-SCALE-METABOLIC-MODEL), a genome-scale metabolic model of Stanieria cyanosphaera: 6 reactions and 2 genes.

reaction | equation | compartment | EC | gene rule | PMID
4-Coumarate:CoA ligase (AMP-forming) | ATP + CoA + 4-Coumarate → PPi + H+ + AMP + 4-Coumaroyl-CoA | cytosol | 6.2.1.12 | NC_019748_1_2945471_2947585 | -
Caffeate:CoA ligase (AMP-forming) | ATP + CoA + Caffeate → PPi + H+ + AMP + Caffeoyl-CoA | cytosol | 6.2.1.12 | NC_019748_1_2945471_2947585 | -
Ferulate:CoA ligase (AMP-forming) | ATP + CoA + Ferulate → PPi + H+ + AMP + Feruloyl-CoA | cytosol | 6.2.1.34 | NC_019748_1_245794_247245 or NC_019748_1_2945471_2947585 | -
Sinapate:CoA ligase (AMP-forming) | ATP + CoA + Sinapate → PPi + H+ + AMP + Sinapoyl-CoA | cytosol | 6.2.1.12 | NC_019748_1_2945471_2947585 | -
trans-Cinnamate:CoA ligase (AMP-forming) | ATP + CoA + (E)-Cinnamate → PPi + H+ + AMP + Cinnamoyl-CoA | cytosol | 6.2.1.12 | NC_019748_1_2945471_2947585 | -
4-coumarate:CoA ligase (AMP-forming) | ATP + CoA + 5-Hydroxyferulate → PPi + AMP + 5-Hydroxyferuloyl-CoA | cytosol | 6.2.1.12 | NC_019748_1_2945471_2947585 | -

Genes: NC_019748_1_2945471_2947585, NC_019748_1_245794_247245

Subsystem: phaselate biosynthesis